ArabidopsisCoreModel (emilpaulitz/PCM): glycolysis
Organism: an organism or community that the file does not name
3 reactions and 14 genes.

1. GAP dehydrogenase, EC 1.2.1.9
   D-Glyceraldehyde 3-phosphate + H2O + NADP+ → H+ + (R)-3-phosphoglycerate + NADPH  (cytosol)
   Genes: ALDH11A3

2. 6-Phosphofructokinase, EC 2.7.1.11
   ATP + D-Fructose 6-phosphate → ADP + H+ + D-Fructose 1,6-bisphosphate  (cytosol)
   Genes: PFK1 or PFK2 or PFK3 or PFK6 or PFK7

3. Pyr kinase, EC 2.7.1.40
   ADP + H+ + Phosphoenolpyruvate → ATP + Pyruvate  (cytosol)
   Genes: At3g04050 or MAH20.13 or At3g25960 or At2g36580 or F1I16_60 or F1I16_220 or MBK5.16 or At3g52990

Genes: ALDH11A3, PFK1, PFK2, PFK3, PFK6, PFK7, At3g04050, MAH20.13, At3g25960, At2g36580, F1I16_60, F1I16_220, MBK5.16, At3g52990